2014_05_20_model (marichards/methanococcus): Exchange and demand reactions
Organism: an organism or community that the file does not name
45 reactions.

Boundary reactions, extracellular space, both ways: Mg; Phosphate; H; K; Nitrate; Na; BET; Fe2; Cl-; Cytosine; Sulfate; Uracil; Co2; Thiamin; Urea; fe3; H2O; CO2; Zn2; ddca; Nicotinamide_ribonucleotide; Folate; Cu2; Spermine; Mn2; Ca2; Dephospho-CoA; octadecenoate; Cobinamide; Oxidized_glutathione; NH3; Acetate.

Boundary reactions, extracellular space, leaves the system: L-Proline; Taurine; HYXN; Formate; Menaquinone_7; Octadecanoate (n-C18:0); Myristic_acid.

Boundary reactions, extracellular space, closed by default: L-Glutamine; O2.

Boundary reactions, cytosol, both ways: glycogenn-1.

Boundary reactions, cytosol, leaves the system: Biomass; EX_Methane.

Boundary reactions, cytosol, enters the system: H2.